KBase model GCF_000018885.1: Citric Acid Cycle
Organism: Renibacterium salmoninarum ATCC 33209
3 reactions and 5 genes.
The model file names no subsystems; reactions are grouped by the subsystem or pathway that their identifiers have in BiGG, VMH, KEGG or MetaCyc, so a group may be only a fragment of its pathway.

- Fumarate + 2-Demethylmenaquinol 8 <=> Succinate + 2-Demethylmenaquinone 8 in the cytosol. fumarate reductase (EC 1.3.99.1), encoded by RSAL33209_RS01265 or (RSAL33209_RS01270 and RSAL33209_RS01275) or (RSAL33209_RS01260 and RSAL33209_RS01265).
- Fumarate + Menaquinol 8 <=> Succinate + Menaquinone 8 in the cytosol. fumarate reductase (EC 1.3.99.1), encoded by RSAL33209_RS01265 or (RSAL33209_RS01270 and RSAL33209_RS01275) or (RSAL33209_RS01260 and RSAL33209_RS01265).
- L-Malate + Menaquinone 8 => Oxaloacetate + Menaquinol 8 in the cytosol. Malate dehydrogenase (menaquinone 8 as acceptor) (EC 1.1.99.16), encoded by RSAL33209_RS08415.